Glyoxylate and dicarboxylate metabolism in Oligotropha carboxidovorans (strain OM4)
Subsystem of Path2Models BMID000000142538, a genome-scale metabolic model of Oligotropha carboxidovorans (strain OM4). It holds 35 reactions and 45 genes.
The model assigns no subsystems; reactions are grouped by the KEGG pathway of their KEGG reaction, so a group may be only a fragment of its pathway. Arrows are two-way because the pipeline did not curate directions.

1. isocitrate hydro-lyase (cis-aconitate-forming), EC 4.2.1.3
   H2O + cis-aconitate(3-) <=> isocitrate(3-)  (intracellular)
   Genes: OCA4_c33210
   KEGG R01900

2. isocitrate glyoxylate-lyase (succinate-forming), EC 4.1.3.1
   isocitrate(3-) <=> succinate(2-) + glyoxylate  (intracellular)
   Genes: OCA4_c10710
   KEGG R00479

3. L-Serine:glyoxylate aminotransferase, EC 2.6.1.45
   L-serine + glyoxylate <=> glycine + 3-hydroxypyruvate  (intracellular)
   Genes: OCA4_c13760 or OCA4_c13780 or OCA4_c21570
   KEGG R00588

4. 5,10-Methylenetetrahydrofolate:glycine hydroxymethyltransferase, EC 2.1.2.1
   (6R)-5,10-methylenetetrahydrofolate + H2O + glycine <=> L-serine + (6S)-5,6,7,8-tetrahydrofolate  (intracellular)
   Genes: OCA4_c21570 or OCA4_c25480
   KEGG R00945

5. 10-Formyltetrahydrofolate amidohydrolase, EC 3.5.1.10
   H2O + 10-formyltetrahydrofolate(2-) <=> H(+) + formate + (6S)-5,6,7,8-tetrahydrofolate  (intracellular)
   Genes: OCA4_c26580
   KEGG R00944

6. Formamide amidohydrolase, EC 3.5.1.49
   formamide + H2O <=> NH4(+) + formate  (intracellular)
   Genes: OCA4_c10110
   KEGG R00524

7. Formate:NAD+ oxidoreductase, EC 1.2.1.2
   formate + NAD(+) <=> NADH(2-) + CO(2)  (intracellular)
   Genes: OCA4_c13060 or OCA4_c13070 or OCA4_c13660 or OCA4_c26840 or OCA4_c28070 or OCA4_c28080
   KEGG R00519

8. oxalyl-CoA carboxy-lyase (formyl-CoA-forming), EC 4.1.1.8
   H(+) + oxalyl-CoA(5-) <=> CO(2) + formyl-CoA(4-)  (intracellular)
   Genes: OCA4_c15100
   KEGG R01908

9. glyoxylate carboxy-lyase (dimerizing; tartronate-semialdehyde-forming), EC 4.1.1.47
   H(+) + 2 glyoxylate <=> CO(2) + 2-hydroxy-3-oxopropanoate  (intracellular)
   Genes: OCA4_c14990
   KEGG R00013

10. hydroxypyruvate aldose-ketose-isomerase, EC 5.3.1.22
   3-hydroxypyruvate <=> 2-hydroxy-3-oxopropanoate  (intracellular)
   Genes: OCA4_c15000
   KEGG R01394

11. (R)-Glycerate:NAD+ oxidoreductase, EC 1.1.1.-, 1.1.1.60
   H(+) + NADH(2-) + 2-hydroxy-3-oxopropanoate <=> D-glycerate + NAD(+)  (intracellular)
   Genes: OCA4_c15010
   KEGG R01745

12. D-Glycerate:NAD+ 2-oxidoreductase, EC 1.1.1.26, 1.1.1.29, 1.1.1.79, 1.1.1.81
   H(+) + NADH(2-) + 3-hydroxypyruvate <=> D-glycerate + NAD(+)  (intracellular)
   Genes: OCA4_c06880
   KEGG R01388

13. D-Glycerate:NADP+ 2-oxidoreductase, EC 1.1.1.79, 1.1.1.81, 1.1.1.92
   H(+) + 3-hydroxypyruvate + NADPH <=> D-glycerate + NADP(+)  (intracellular)
   Genes: OCA4_c06880
   KEGG R01392

14. (R)-Glycerate:NADP+ oxidoreductase, EC 1.1.1.60
   H(+) + 2-hydroxy-3-oxopropanoate + NADPH <=> D-glycerate + NADP(+)  (intracellular)
   Genes: OCA4_c15010
   KEGG R01747

15. (R)-3-Hydroxybutanoyl-CoA:NADP+ oxidoreductase, EC 1.1.1.36
   H(+) + acetoacetyl-CoA(4-) + NADPH <=> (R)-3-hydroxybutanoyl-CoA(4-) + NADP(+)  (intracellular)
   Genes: OCA4_c04030 or OCA4_c30350
   KEGG R01977

16. (3R)-3-Hydroxybutanoyl-CoA hydro-lyase, EC 1.1.1.36, 4.2.1.55
   H2O + crotonoyl-CoA(4-) <=> (R)-3-hydroxybutanoyl-CoA(4-)  (intracellular)
   Genes: OCA4_c19590
   KEGG R03027

17. glycolate:NADP+ oxidoreductase, EC 1.1.1.26, 1.1.1.79
   H(+) + NADPH + glyoxylate <=> glycolate + NADP(+)  (intracellular)
   Genes: OCA4_c08320 or OCA4_c08330 or OCA4_c08340
   KEGG R00465

18. Glycolate:oxygen 2-oxidoreductase, EC 1.1.3.-, 1.1.3.15
   hydrogen peroxide + glyoxylate <=> glycolate + dioxygen  (intracellular)
   Genes: OCA4_c08320 or OCA4_c08330 or OCA4_c08340
   KEGG R00475

19. 2-Phosphoglycolate phosphohydrolase, EC 3.1.3.18
   H2O + 2-phosphonatoglycolate(3-) <=> glycolate + phosphate  (intracellular)
   Genes: OCA4_c15300 or OCA4_pHCG3B00510
   KEGG R01334

20. Glycolate:NAD+ oxidoreductase, EC 1.1.1.26, 1.1.1.29, 1.1.1.79
   H(+) + NADH(2-) + glyoxylate <=> glycolate + NAD(+)  (intracellular)
   Genes: OCA4_c08320 or OCA4_c08330 or OCA4_c08340
   KEGG R00717

21. glycolate:acceptor 2-oxidoreductase, EC 1.1.99.14
   AH2 + glyoxylate <=> glycolate + an oxidized electron acceptor  (intracellular)
   Genes: OCA4_c08320 or OCA4_c08330 or OCA4_c08340
   KEGG R00476

22. (S)-malate:NAD+ oxidoreductase, EC 1.1.1.299, 1.1.1.37, 1.1.1.38
   H(+) + NADH(2-) + oxaloacetate <=> NAD(+) + (S)-malate  (intracellular)
   Genes: OCA4_c33110
   KEGG R00342

23. acetyl-CoA:glyoxylate C-acetyltransferase (thioester-hydrolysing, carboxymethyl-forming), EC 2.3.3.9, 4.1.3.2
   H2O + acetyl-CoA(4-) + glyoxylate <=> H(+) + CoA + (S)-malate  (intracellular)
   Genes: OCA4_c07280
   KEGG R00472

24. meso-tartrate:NAD+ oxidoreductase, EC 1.1.1.93, 1.3.1.7
   H(+) + NADH(2-) + 2-hydroxy-3-oxosuccinate(2-) <=> (2R,3S)-tartrate + NAD(+)  (intracellular)
   Genes: OCA4_c01530 or OCA4_c20990
   KEGG R02544, R02545

25. R06180, EC 1.1.1.93
   H(+) + NADH(2-) + 2-hydroxy-3-oxosuccinate(2-) <=> NAD(+) + L-tartrate  (intracellular)
   Genes: OCA4_c01530 or OCA4_c20990
   KEGG R06180

26. glycine synthase, EC 1.4.4.2, 1.8.1.4, 2.1.2.10
   glycine + (6S)-5,6,7,8-tetrahydrofolate + NAD(+) <=> NADH(2-) + CO(2) + NH4(+) + (6R)-5,10-methylenetetrahydrofolate  (intracellular)
   Genes: OCA4_c25490 or OCA4_c25480
   KEGG R01221

27. L-Glutamate:ammonia ligase (ADP-forming), EC 6.3.1.2
   H(+) + L-glutamine zwitterion + ADP + phosphate <=> NH4(+) + ATP + L-glutamate  (intracellular)
   Genes: OCA4_c21160
   KEGG R00253

28. Glycine:2-oxoglutarate aminotransferase, EC 2.6.1.4, 2.6.1.44
   2-oxoglutarate + glycine <=> glyoxylate + L-glutamate  (intracellular)
   Genes: OCA4_c13760 or OCA4_c13780
   KEGG R00372

29. D-Ribulose 1,5-bisphosphate oxygenase, EC 4.1.1.-, 4.1.1.39
   2 H(+) + 3-phospho-D-glycerate + 2-phosphonatoglycolate(3-) <=> D-ribulose 1,5-bisphosphate(4-) + dioxygen  (intracellular)
   Genes: OCA4_pHCG3B00470 or OCA4_pHCG3B00480 or OCA4_c10360 or OCA4_c10960
   KEGG R03140

30. hydrogen-peroxide:hydrogen-peroxide oxidoreductase, EC 1.11.1.21, 1.11.1.6
   2 H2O + dioxygen <=> 2 hydrogen peroxide  (intracellular)
   Genes: OCA4_c00340
   KEGG R00009

31. citrate hydro-lyase (cis-aconitate-forming), EC 4.2.1.3, 4.2.1.4
   H2O + cis-aconitate(3-) <=> citrate  (intracellular)
   Genes: OCA4_c33210
   KEGG R01325

32. acetyl-CoA:oxaloacetate C-acetyltransferase (thioester-hydrolysing), EC 2.3.3.1, 2.3.3.3, 4.1.3.7
   H2O + acetyl-CoA(4-) + oxaloacetate <=> H(+) + CoA + citrate  (intracellular)
   Genes: OCA4_c20520 or OCA4_c02420
   KEGG R00351

33. Acetyl-CoA:acetyl-CoA C-acetyltransferase, EC 2.3.1.16, 2.3.1.9
   CoA + acetoacetyl-CoA(4-) <=> 2 acetyl-CoA(4-)  (intracellular)
   Genes: OCA4_c04020 or OCA4_c06890 or OCA4_c27450 or OCA4_c29240
   KEGG R00238

34. Methylmalonyl-CoA epimerase, EC 5.1.99.1
   (R)-methylmalonyl-CoA(5-) <=> (S)-methylmalonyl-CoA(5-)  (intracellular)
   Genes: OCA4_c20810
   KEGG R02765

35. (2S)-ethylmalonyl-CoA epimerase, EC 5.1.99.1
   (2S)-ethylmalonyl-CoA <=> (S)-ethylmalonyl-CoA  (intracellular)
   Genes: OCA4_c20810
   KEGG R09979